One subsystem of Model Exported from COBRA Toolbox (emilpaulitz/PCM), a genome-scale metabolic model of Arabidopsis thaliana: 6 reactions and 9 genes.

- alpha-Ketoglutarate, 2-Oxoglutarate + L-Leucine <=> Glutamate + 4-Methyl-2-oxopentanoate in the chloroplast. L-Leucine:2-oxoglutarate aminotransferase (EC 2.6.1.42), encoded by LOC117918734. Rhea 18321, 18322; KEGG R01090; MetaNetX MNXR192685.
- H2O, water + [FA0705] CoA 2:0 [Acetyl coenzyme A] + 3-Methyl-2-oxobutanoate => CoA + H+, proton + alpha-Isopropylmalate in the chloroplast. acetyl-CoA:3-methyl-2-oxobutanoate C-acetyltransferase (thioester-hydrolysing, carboxymethyl-forming); (EC 2.3.3.13), encoded by LOC117914643 or lcl_NC_048435.1_prot_XP_034685948.1_1668 or lcl_NC_048435.1_prot_XP_034685949.1_1669. Rhea 21524, 21525; KEGG R01213; MetaNetX MNXR188277.
- 2 H+, proton + alpha-Isopropylmalate <=> H2O, water + 2-Isopropylmaleate in the chloroplast. 2-Isopropylmalate hydro-lyase (EC 4.2.1.33), encoded by AT2G43090 and (lcl_NC_048435.1_prot_XP_034684960.1_1139 or lcl_NC_048435.1_prot_XP_034684961.1_1140 or lcl_NC_048438.1_prot_XP_034693443.1_192). Rhea 16293, 16294; KEGG R03968; MetaNetX MNXR195472.
- 2 H+, proton + (2R,3S)-3-Isopropylmalate <=> H2O, water + 2-Isopropylmaleate in the chloroplast. 3-Isopropylmalate hydro-lyase (EC 4.2.1.33), encoded by AT2G43090 and (lcl_NC_048435.1_prot_XP_034684960.1_1139 or lcl_NC_048435.1_prot_XP_034684961.1_1140 or lcl_NC_048438.1_prot_XP_034693443.1_192). Rhea 10676, 10677; KEGG R04001; MetaNetX MNXR195474.
- NAD+ + H+, proton + (2R,3S)-3-Isopropylmalate => NADH + (2S)-2-Isopropyl-3-oxosuccinate in the chloroplast. (2R,3S)-3-isopropylmalate:NAD+ oxidoreductase (EC 1.1.1.85), encoded by lcl_NC_048442.1_prot_XP_034702459.1_555. Rhea 10892, 10893; KEGG R04426; MetaNetX MNXR100878.
- (2S)-2-Isopropyl-3-oxosuccinate => CO2, carbon dioxide + H+, proton + 4-Methyl-2-oxopentanoate in the chloroplast. 2-Oxo-4-methyl-3-carboxypentanoate decarboxylation (EC 1.1.1.85), encoded by lcl_NC_048442.1_prot_XP_034702459.1_555. Rhea 25078, 25079; KEGG R01652; MetaNetX MNXR102180.

Genes: LOC117918734, LOC117914643, lcl_NC_048435.1_prot_XP_034685948.1_1668, lcl_NC_048435.1_prot_XP_034685949.1_1669, lcl_NC_048442.1_prot_XP_034702459.1_555, AT2G43090, lcl_NC_048435.1_prot_XP_034684960.1_1139, lcl_NC_048435.1_prot_XP_034684961.1_1140, lcl_NC_048438.1_prot_XP_034693443.1_192

Subsystem: MetaCyc:L-leucine biosynthesis